ML_bin_26_pep (JianfengLiu1/Biohydrogen_GEMs_iMeta): Cofactor and Prosthetic Group Biosynthesis
Organism: an organism or community that the file does not name
53 reactions and 31 genes.
The model file names no subsystems; reactions are grouped by the subsystem or pathway that their identifiers have in BiGG, VMH, KEGG or MetaCyc, so a group may be only a fragment of its pathway.

1. L-aspartate oxidase
   L-Aspartate + Ubiquinone-8 -> H+ + Iminoaspartate + Ubiquinol-8  (cytosol)
   Genes: ML_bin_26_GM001637

2. Quinolinate synthase, EC 2.5.1.72
   Dihydroxyacetone phosphate + Iminoaspartate -> 2 H2O + Phosphate + Quinolinate  (cytosol)
   Genes: ML_bin_26_GM001638

3. Nicotinate-nucleotide diphosphorylase (carboxylating), EC 2.4.2.19
   2 H+ + 5-Phospho-alpha-D-ribose 1-diphosphate + Quinolinate -> CO2 + Nicotinate D-ribonucleotide + Diphosphate  (cytosol)
   Genes: ML_bin_26_GM001636

4. L-aspartate oxidase, EC 1.5.99
   L-Aspartate + Fumarate -> H+ + Iminoaspartate + Succinate  (cytosol)
   Genes: ML_bin_26_GM001637

5. L-aspartate oxidase, EC 1.4.3.16
   L-Aspartate + O2 -> Hydrogen peroxide + H+ + Iminoaspartate  (cytosol)
   Genes: ML_bin_26_GM001637

6. 1-deoxy-D-xylulose 5-phosphate synthase, EC 2.2.1.7
   Glyceraldehyde 3-phosphate + H+ + Pyruvate -> CO2 + 1-deoxy-D-xylulose 5-phosphate  (cytosol)
   Genes: ML_bin_26_GM002148

7. 1-deoxy-D-xylulose reductoisomerase, EC 1.1.1.267
   1-deoxy-D-xylulose 5-phosphate + H+ + Nicotinamide adenine dinucleotide phosphate - reduced -> 2-C-methyl-D-erythritol 4-phosphate + Nicotinamide adenine dinucleotide phosphate  (cytosol)
   Genes: ML_bin_26_GM000742

8. 2-C-methyl-D-erythritol 4-phosphate cytidylyltransferase, EC 2.7.7.60
   2-C-methyl-D-erythritol 4-phosphate + CTP + H+ -> 4-(cytidine 5'-diphospho)-2-C-methyl-D-erythritol + Diphosphate  (cytosol)
   Genes: ML_bin_26_GM000389

9. 4-(cytidine 5'-diphospho)-2-C-methyl-D-erythritol kinase, EC 2.7.1.148
   4-(cytidine 5'-diphospho)-2-C-methyl-D-erythritol + ATP -> 2-phospho-4-(cytidine 5'-diphospho)-2-C-methyl-D-erythritol + ADP + H+  (cytosol)
   Genes: ML_bin_26_GM001609

10. 2-C-methyl-D-erythritol 2,4-cyclodiphosphate synthase, EC 4.6.1.12
   2-phospho-4-(cytidine 5'-diphospho)-2-C-methyl-D-erythritol -> 2-C-methyl-D-erythritol 2,4-cyclodiphosphate + CMP  (cytosol)

11. 2C-methyl-D-erythritol 2,4 cyclodiphosphate dehydratase
   2-C-methyl-D-erythritol 2,4-cyclodiphosphate + Nicotinamide adenine dinucleotide - reduced -> 1-hydroxy-2-methyl-2-(E)-butenyl 4-diphosphate + H2O + Nicotinamide adenine dinucleotide  (cytosol)
   Genes: ML_bin_26_GM000744

12. 1-hydroxy-2-methyl-2-(E)-butenyl 4-diphosphate reductase (dmpp), EC 1.17.1.2
   1-hydroxy-2-methyl-2-(E)-butenyl 4-diphosphate + H+ + Nicotinamide adenine dinucleotide - reduced -> Dimethylallyl diphosphate + H2O + Nicotinamide adenine dinucleotide  (cytosol)
   Genes: ML_bin_26_GM000026

13. Dimethylallyltranstransferase, EC 2.5.1.1
   Dimethylallyl diphosphate + Isopentenyl diphosphate -> Geranyl diphosphate + Diphosphate  (cytosol)
   Genes: ML_bin_26_GM002144

14. Geranyltranstransferase, EC 2.5.1.10
   Geranyl diphosphate + Isopentenyl diphosphate -> Farnesyl diphosphate + Diphosphate  (cytosol)
   Genes: ML_bin_26_GM002144

15. Octaprenyl pyrophosphate synthase, EC 2.5.1.90
   Farnesyl diphosphate + 5 Isopentenyl diphosphate -> All-trans-Octaprenyl diphosphate + 5 Diphosphate  (cytosol)

16. 1,4-dihydroxy-2-naphthoate octaprenyltransferase
   1,4-Dihydroxy-2-naphthoate + All-trans-Octaprenyl diphosphate -> 2-Demethylmenaquinone 8 + CO2 + H+ + Diphosphate  (cytosol)

17. Undecaprenyl diphosphate synthase, EC 2.5.1.31
   Farnesyl diphosphate + 8 Isopentenyl diphosphate + H+ -> 8 Diphosphate + Undecaprenyl diphosphate  (cytosol)
   Genes: ML_bin_26_GM000537 or ML_bin_26_GM000740 or ML_bin_26_GM001278

18. 1-hydroxy-2-methyl-2-(E)-butenyl 4-diphosphate reductase (ipdp), EC 1.17.1.2
   1-hydroxy-2-methyl-2-(E)-butenyl 4-diphosphate + H+ + Nicotinamide adenine dinucleotide - reduced -> H2O + Isopentenyl diphosphate + Nicotinamide adenine dinucleotide  (cytosol)
   Genes: ML_bin_26_GM000026

19. Pyridoxine 5'-phosphate synthase
   1-deoxy-D-xylulose 5-phosphate + Nicotinamide adenine dinucleotide + O-Phospho-4-hydroxy-L-threonine -> CO2 + 2 H2O + H+ + Nicotinamide adenine dinucleotide - reduced + Pyridoxine 5'-phosphate + Phosphate  (cytosol)
   Genes: ML_bin_26_GM000224

20. Pyridoxine 5'-phosphate oxidase (anaerboic
   Nicotinamide adenine dinucleotide + Pyridoxine 5'-phosphate -> H+ + Nicotinamide adenine dinucleotide - reduced + Pyridoxal 5'-phosphate  (cytosol)

21. Pyridoxal 5-phosphate synthase, EC 4.3.3.6
   Glyceraldehyde 3-phosphate + L-Glutamine + D-Ribulose 5-phosphate <-> L-Glutamate + 3 H2O + H+ + Phosphate + Pyridoxal 5'-phosphate  (cytosol)

22. Glutamyl-tRNA synthetase, EC 6.1.1.17, 6.1.1.24
   ATP + L-Glutamate + TRNA (Glu) -> AMP + L-Glutamyl-tRNA(Glu) + Diphosphate  (cytosol)
   Genes: ML_bin_26_GM001994

23. Glutamyl-tRNA reductase, EC 1.2.1.70
   L-Glutamyl-tRNA(Glu) + H+ + Nicotinamide adenine dinucleotide phosphate - reduced -> L-Glutamate 1-semialdehyde + Nicotinamide adenine dinucleotide phosphate + TRNA (Glu)  (cytosol)

24. GSEALD
   L-Glutamate 1-semialdehyde + H2O + Nicotinamide adenine dinucleotide phosphate -> L-Glutamate + 2 H+ + Nicotinamide adenine dinucleotide phosphate - reduced  (cytosol)

25. O-Phospho-4-hydroxy-L-threonine:2-oxoglutarate aminotransferase, EC 2.6.1.52
   L-Glutamate + 2-Oxo-3-hydroxy-4-phosphobutanoate <-> 2-Oxoglutarate + O-Phospho-4-hydroxy-L-threonine  (cytosol)

26. 4-Hydroxy-L-threonine synthase, EC 4.2.3.1
   H2O + O-Phospho-4-hydroxy-L-threonine -> 4-Hydroxy-L-threonine + Phosphate  (cytosol)
   Genes: ML_bin_26_GM002005

27. 4-Hydroxy-L-threonine kinase, EC 2.7.1
   4-Hydroxy-L-threonine + ATP -> ADP + H+ + O-Phospho-4-hydroxy-L-threonine  (cytosol)

28. Erythrose 4-phosphate dehydrogenase, EC 1.2.1.72
   D-Erythrose 4-phosphate + H2O + Nicotinamide adenine dinucleotide <-> 4-Phospho-D-erythronate + 2 H+ + Nicotinamide adenine dinucleotide - reduced  (cytosol)
   Genes: ML_bin_26_GM001762

29. Erythronate 4-phosphate (4per) dehydrogenase, EC 1.1.1.290
   4-Phospho-D-erythronate + Nicotinamide adenine dinucleotide <-> H+ + Nicotinamide adenine dinucleotide - reduced + 2-Oxo-3-hydroxy-4-phosphobutanoate  (cytosol)
   Genes: ML_bin_26_GM002267

30. GDP diphosphokinase, EC 2.7.6.5
   ATP + GDP -> AMP + H+ + Guanosine 3',5'-bis(diphosphate)  (cytosol)
   Genes: ML_bin_26_GM002024

31. Guanosine-3',5'-bis(diphosphate) 3'-diphosphatase, EC 3.1.7.2
   H2O + Guanosine 3',5'-bis(diphosphate) -> GDP + Diphosphate  (cytosol)
   Genes: ML_bin_26_GM000084 or ML_bin_26_GM002024

32. Glutathione hydralase (periplasmic), EC 3.4.19.13
   Reduced glutathione + H2O -> Cys Gly + L-Glutamate  (periplasm)

33. GTP diphosphokinase, EC 2.7.6.5
   ATP + GTP -> AMP + Guanosine 3'-diphosphate 5'-triphosphate + H+  (cytosol)
   Genes: ML_bin_26_GM002024

34. Guanosine 3'-diphosphate 5'-triphosphate 3'-diphosphatase, EC 3.1.7.2
   Guanosine 3'-diphosphate 5'-triphosphate + H2O -> GTP + Diphosphate  (cytosol)
   Genes: ML_bin_26_GM000084

35. L threonine kinase, EC 2.7.1.177
   ATP + L-Threonine -> ADP + H+ + L-Threonine O-3-phosphate  (cytosol)
   Genes: ML_bin_26_GM001015

36. 3-methyl-2-oxobutanoate hydroxymethyltransferase, EC 2.1.2.11
   3-Methyl-2-oxobutanoate + H2O + 5,10-Methylenetetrahydrofolate -> 2-Dehydropantoate + 5,6,7,8-Tetrahydrofolate  (cytosol)

37. 2-dehydropantoate 2-reductase, EC 1.1.1.169
   2-Dehydropantoate + H+ + Nicotinamide adenine dinucleotide phosphate - reduced -> Nicotinamide adenine dinucleotide phosphate + (R)-Pantoate  (cytosol)
   Genes: ML_bin_26_GM002303

38. Pantothenate synthase, EC 6.3.2.1
   Beta-Alanine + ATP + (R)-Pantoate -> AMP + H+ + (R)-Pantothenate + Diphosphate  (cytosol)

39. Pantothenate kinase, EC 2.7.1.33
   ATP + (R)-Pantothenate -> D-4'-Phosphopantothenate + ADP + H+  (cytosol)
   Genes: ML_bin_26_GM001246

40. NAD diphosphatase, EC 3.6.1.22, 3.6.1.9
   H2O + Nicotinamide adenine dinucleotide -> AMP + 2 H+ + NMN  (cytosol)
   Genes: ML_bin_26_GM002405

41. Nicotinamide-nucleotide amidase, EC 3.5.1.42
   H2O + NMN -> Ammonium + Nicotinate D-ribonucleotide  (cytosol)
   Genes: ML_bin_26_GM001856

42. NAD kinase, EC 2.7.1.23
   ATP + Nicotinamide adenine dinucleotide -> ADP + H+ + Nicotinamide adenine dinucleotide phosphate  (cytosol)
   Genes: ML_bin_26_GM001860

43. NAD nucleosidase, EC 3.2.2.5, 3.2.2.6, 3.5.1.-
   H2O + Nicotinamide adenine dinucleotide -> ADPribose + H+ + Nicotinamide  (cytosol)

44. NAD synthase (nh3), EC 6.3.1.5, 6.3.5.1
   ATP + Deamino-NAD+ + Ammonium -> AMP + H+ + Nicotinamide adenine dinucleotide + Diphosphate  (cytosol)

45. Phosphopantothenoylcysteine decarboxylase, EC 4.1.1.36
   N-((R)-4-Phosphopantothenoyl)-L-cysteine + H+ -> CO2 + Pantetheine 4'-phosphate  (cytosol)

46. Pantetheine-phosphate adenylyltransferase, EC 2.7.7.3
   ATP + H+ + Pantetheine 4'-phosphate -> Dephospho-CoA + Diphosphate  (cytosol)
   Genes: ML_bin_26_GM001767

47. Dephospho-CoA kinase, EC 2.7.1.24
   ATP + Dephospho-CoA -> ADP + Coenzyme A + H+  (cytosol)
   Genes: ML_bin_26_GM000908

48. Riboflavin kinase, EC 2.7.1.26
   ATP + Riboflavin C17H20N4O6 -> ADP + FMN C17H19N4O9P + H+  (cytosol)
   Genes: ML_bin_26_GM001400

49. FMN adenylyltransferase, EC 2.7.7.2
   ATP + FMN C17H19N4O9P + H+ -> Flavin adenine dinucleotide oxidized + Diphosphate  (cytosol)
   Genes: ML_bin_26_GM001400

50. FMN reductase, EC 1.5.1.-, 1.5.1.38, 1.5.1.39
   FMN C17H19N4O9P + H+ + Nicotinamide adenine dinucleotide phosphate - reduced -> Reduced FMN + Nicotinamide adenine dinucleotide phosphate  (cytosol)
   Genes: ML_bin_26_GM001802

51. Acidphosphatase, EC 3.1.3.2
   2 H2O + Thiamine diphosphate -> H+ + 2 Phosphate + Thiamin  (cytosol)

52. Iron-sulfur cluster damage (peroxide, spontaneous)
   2 [4Fe-4S] iron-sulfur cluster + Hydrogen peroxide + 2 H+ -> 2 [3Fe-4S] damaged iron-sulfur cluster + 2 Iron (Fe3+) + 2 H2O  (cytosol)
   Genes: none (spontaneous)

53. Iron-sulfur cluster repair
   [3Fe-4S] damaged iron-sulfur cluster + Fe2+ -> [4Fe-4S] iron-sulfur cluster  (cytosol)
   Genes: ML_bin_26_GM000330